# Fructose and mannose metabolism - Paenibacillus sp. FSL P4-0081
KEGG pathway paen00051
Organism: Paenibacillus sp. FSL P4-0081 (Prokaryotes > Bacteria > Bacilli > Paenibacillus)
Genes are placed on KEGG's reference pathway by orthology. The organism may not use every step.
Class: Metabolism > Carbohydrate metabolism

[GDP-Man biosynthesis, Fru-6P => GDP-Man (module M01000, partly present)]
Step 1: D-Fructose 6-phosphate <=> D-Mannose 6-phosphate. D-Mannose 6-phosphate <=> D-Fructose 6-phosphate (R00772, EC 5.3.1.8). Catalysed by mannose-6-phosphate isomerase: P40081_07730.
Step 2: D-Mannose 6-phosphate <=> D-Mannose 1-phosphate. Reaction R01818. No gene is listed for this step.
Step 3: D-Mannose 1-phosphate => GDP-mannose. GTP + D-Mannose 1-phosphate <=> Diphosphate + GDP-mannose (R00885, EC 2.7.7.13). Catalysed by mannose-1-phosphate guanylyltransferase: P40081_01970, P40081_05840, P40081_25520.

[Further reactions]
D-Fructose => D-Fructose 6-phosphate. ATP + D-Fructose <=> ADP + D-Fructose 6-phosphate (R00760, EC 2.7.1.4). Catalysed by fructokinase: P40081_27220, P40081_10290, P40081_19355.
D-Fructose 6-phosphate => D-Fructose 1,6-bisphosphate. ATP + D-Fructose 6-phosphate <=> ADP + D-Fructose 1,6-bisphosphate (R00756, EC 2.7.1.11). Catalysed by 6-phosphofructokinase 1: P40081_12735; 6-phosphofructokinase 2: P40081_10300.
D-Fructose 1,6-bisphosphate => D-Fructose 6-phosphate. D-Fructose 1,6-bisphosphate + H2O <=> D-Fructose 6-phosphate + Orthophosphate (R00762, EC 3.1.3.11). Catalysed by fructose-1,6-bisphosphatase II: glpX (P40081_06325).
D-Fructose 1,6-bisphosphate <=> D-Glyceraldehyde 3-phosphate. D-Fructose 1,6-bisphosphate <=> Glycerone phosphate + D-Glyceraldehyde 3-phosphate (R01068, EC 4.1.2.13). Catalysed by fructose-bisphosphate aldolase, class I: P40081_11785; fructose-bisphosphate aldolase, class II: P40081_00595, P40081_32850.
D-Glyceraldehyde 3-phosphate <=> Glycerone phosphate (R01015, EC 5.3.1.1). Catalysed by triosephosphate isomerase (TIM): tpiA (P40081_00910).
D-Fructose 1-phosphate <=> Glycerone phosphate + D-Glyceraldehyde (R02568, EC 4.1.2.13). Catalysed by fructose-bisphosphate aldolase, class I: P40081_11785; fructose-bisphosphate aldolase, class II: P40081_00595, P40081_32850.
D-Fructose 1-phosphate => D-Fructose 1,6-bisphosphate. ATP + D-Fructose 1-phosphate <=> ADP + D-Fructose 1,6-bisphosphate (R13203, EC 2.7.1.56). Catalysed by 1-phosphofructokinase: P40081_25040.
D-Fructose => D-Fructose 1-phosphate. Protein N(pi)-phospho-L-histidine + D-Fructose <=> Protein histidine + D-Fructose 1-phosphate (R03232, EC 2.7.1.202). Catalysed by fructose PTS system EIIBC or EIIC component: P40081_25035.
1,4-beta-D-Mannan => D-Mannose. 1,4-beta-D-Mannan + (n-1) H2O <=> n D-Mannose (R01332, EC 3.2.1.78). Catalysed by mannan endo-1,4-beta-mannosidase: P40081_28310, P40081_05850, P40081_26410, P40081_22280.
Fructan => D-Fructose. Fructan(n+1) + H2O <=> D-Fructose + Fructan(n) (R00879, EC 3.2.1.80). Catalysed by fructan beta-fructosidase: P40081_27115.
L-Rhamnose <=> L-Rhamnulose (R02437, EC 5.3.1.14). Catalysed by L-rhamnose isomerase: P40081_21085.
L-Rhamnulose => L-Rhamnulose 1-phosphate. ATP + L-Rhamnulose <=> ADP + L-Rhamnulose 1-phosphate (R03014, EC 2.7.1.5). Catalysed by rhamnulokinase: P40081_21090, P40081_25175.
L-Rhamnulose 1-phosphate => (S)-Lactaldehyde + Glycerone phosphate. L-Rhamnulose 1-phosphate <=> Glycerone phosphate + (S)-Lactaldehyde (R02263, EC 4.1.2.19). Catalysed by rhamnulose-1-phosphate aldolase: P40081_21080.
D-Sorbitol <=> D-Fructose. D-Sorbitol + NAD+ <=> D-Fructose + NADH + H+ (R00875, EC 1.1.1.14). Catalysed by L-iditol 2-dehydrogenase: P40081_04450.
alpha-D-Glucose <=> D-Fructose (R00878, EC 5.3.1.5). Catalysed by xylose isomerase: P40081_33195.
L-Fucose <=> L-Fuculose (R03163, EC 5.3.1.25, 5.3.1.3). Catalysed by L-fucose/D-arabinose isomerase: fucI (P40081_25180).
L-Fuculose 1-phosphate => (S)-Lactaldehyde + Glycerone phosphate. L-Fuculose 1-phosphate <=> Glycerone phosphate + (S)-Lactaldehyde (R02262, EC 4.1.2.17). Catalysed by L-fuculose-phosphate aldolase: P40081_25170.
L-Fucono-1,5-lactone => L-Fuconate. L-Fucono-1,5-lactone + H2O <=> L-Fuconate (R10689, EC 3.1.1.120). Catalysed by L-fucono-1,5-lactonase: P40081_13380.
D-Mannitol 1-phosphate <=> D-Fructose 6-phosphate. D-Mannitol 1-phosphate + NAD+ <=> D-Fructose 6-phosphate + NADH + H+ (R00758, EC 1.1.1.17). Catalysed by mannitol-1-phosphate 5-dehydrogenase: P40081_09050.
Mannitol => D-Mannitol 1-phosphate. Protein N(pi)-phospho-L-histidine + Mannitol <=> Protein histidine + D-Mannitol 1-phosphate (R02704, EC 2.7.1.197). Catalysed by mannitol PTS system EIIA component: P40081_09045; mannitol PTS system EIICBA or EIICB component: P40081_09035.
